NAD Metabolism in an organism or community that the file does not name
Subsystem of SRR9206141.asm1 (Gibbons-Lab/2021_microbiome_course_data), a genome-scale metabolic model of an organism or community that the file does not name. It holds 5 reactions and 3 genes.
The model file names no subsystems; reactions are grouped by the subsystem or pathway that their identifiers have in BiGG, VMH, KEGG or MetaCyc, so a group may be only a fragment of its pathway.

reaction | equation | compartment | EC | gene rule | PMID
Nicotinate-mononucleotide adenylyltransferase | ATP + Deamino-NAD+ + L-Glutamine + H2O → AMP + L-Glutamate + H+ + NAD+ + Diphosphate | cytosol | 6.3.5.1 | k141_51_39 | -
Nicotinamide ribonucleotide phosphohydrolase | H2O + NMN → Phosphate + N Ribosylnicotinamide | cytosol | 3.1.3.-, 3.1.3.5 | k141_81_15 | -
Purine nucleoside phosphorylase | Phosphate + N Ribosylnicotinamide ⇌ H+ + Nicotinamide + Alpha-D-Ribose 1-phosphate | cytosol | 2.4.2.1 | k141_44_18 | -
Nucleotide phosphatase | H+ + Nicotinate + Alpha-D-Ribose 1-phosphate → Nicotinate D-ribonucleoside + Phosphate | cytosol | 2.4.2.1 | k141_44_18 | -
5'-nucleotidase | H2O + Nicotinate D-ribonucleotide → Nicotinate D-ribonucleoside + Phosphate | cytosol | 3.1.3.-, 3.1.3.5 | k141_81_15 | -

Genes: k141_51_39, k141_81_15, k141_44_18